Rhizobium_SEED_model (davidarturolr/BCOM4102): Glutathione metabolism
Organism: an organism or community that the file does not name
3 reactions and 4 genes.
The model file names no subsystems; reactions are grouped by the subsystem or pathway that their identifiers have in BiGG, VMH, KEGG or MetaCyc, so a group may be only a fragment of its pathway.

1. glutathione gamma glutamylaminopeptidase (rxn00350_c0), EC 2.3.2.2, 3.4.19.13
   H2O + GSH <-> L-Glutamate + Cys-Gly  (cytosol_0)
   Genes: fig|6666666.757264.peg.689

2. L cysteinylglycine dipeptidase (rxn00650_c0), EC 3.4.11.1, 3.4.11.2, 3.4.11.23
   H2O + Cys-Gly <-> Glycine + L-Cysteine  (cytosol_0)
   Genes: fig|6666666.757264.peg.273

3. Thiosulfate:thiol sulfurtransferase (rxn06060_c0), EC 2.8.1.3
   2 GSH + H2S2O3 <-> H+ + Sulfite + Oxidized glutathione + H2S  (cytosol_0)
   Genes: fig|6666666.757264.peg.885 or fig|6666666.757264.peg.881

Genes: fig|6666666.757264.peg.273, fig|6666666.757264.peg.689, fig|6666666.757264.peg.885, fig|6666666.757264.peg.881